A KEGG organism pathway
Organism: Lysinibacillus louembei (Prokaryotes > Bacteria > Bacilli > Lysinibacillus) (part 1 of 7)
Derived from the reference map by orthology, which does not show that the pathway is active here.

Reaction sequence 1
1. Acetyl-[acyl-carrier protein] + Malonyl-[acyl-carrier protein] <=> Acetoacetyl-[acp]. Acetyl-[acyl-carrier protein] + Malonyl-[acyl-carrier protein] <=> Acetoacetyl-[acp] + CO2 + Acyl-carrier protein (R04355, EC 2.3.1.179). Catalysed by 3-oxoacyl-[acyl-carrier-protein] synthase II: fabF (R6U77_01230).
2. Acetoacetyl-[acp] <=> (3R)-3-Hydroxybutanoyl-[acyl-carrier protein]. (3R)-3-Hydroxybutanoyl-[acyl-carrier protein] + NADP+ <=> Acetoacetyl-[acp] + NADPH + H+ (R04533, EC 1.1.1.100). Catalysed by 3-oxoacyl-[acyl-carrier protein] reductase: R6U77_05215, R6U77_18665, fabG (R6U77_19150).
3. (3R)-3-Hydroxybutanoyl-[acyl-carrier protein] <=> But-2-enoyl-[acyl-carrier protein]. (3R)-3-Hydroxybutanoyl-[acyl-carrier protein] <=> But-2-enoyl-[acyl-carrier protein] + H2O (R04428, EC 4.2.1.59). Catalysed by 3-hydroxyacyl-[acyl-carrier-protein] dehydratase: fabZ (R6U77_02035).
4. But-2-enoyl-[acyl-carrier protein] <=> Butyryl-[acp]. Butyryl-[acp] + NAD+ <=> But-2-enoyl-[acyl-carrier protein] + NADH + H+ (R04429, EC 1.3.1.9). Catalysed by enoyl-[acyl-carrier protein] reductase I: R6U77_17975. Alternatively: Butyryl-[acp] + NADP+ <=> But-2-enoyl-[acyl-carrier protein] + NADPH + H+ (R04430, EC 1.3.1.10). Catalysed by enoyl-[acyl-carrier protein] reductase I: R6U77_17975.
5. Butyryl-[acp] + Malonyl-[acyl-carrier protein] <=> 3-Oxohexanoyl-[acp]. Butyryl-[acp] + Malonyl-[acyl-carrier protein] <=> 3-Oxohexanoyl-[acp] + CO2 + Acyl-carrier protein (R04952, EC 2.3.1.179). Catalysed by 3-oxoacyl-[acyl-carrier-protein] synthase II: fabF.
6. 3-Oxohexanoyl-[acp] <=> (3R)-3-Hydroxyhexanoyl-[acyl-carrier protein]. (3R)-3-Hydroxyhexanoyl-[acyl-carrier protein] + NADP+ <=> 3-Oxohexanoyl-[acp] + NADPH + H+ (R04953, EC 1.1.1.100). Catalysed by 3-oxoacyl-[acyl-carrier protein] reductase: R6U77_05215, R6U77_18665, fabG.
7. (3R)-3-Hydroxyhexanoyl-[acyl-carrier protein] <=> trans-Hex-2-enoyl-[acp]. (3R)-3-Hydroxyhexanoyl-[acyl-carrier protein] <=> trans-Hex-2-enoyl-[acp] + H2O (R04954, EC 4.2.1.59). Catalysed by 3-hydroxyacyl-[acyl-carrier-protein] dehydratase: fabZ.
8. trans-Hex-2-enoyl-[acp] <=> Hexanoyl-[acp]. Hexanoyl-[acp] + NAD+ <=> trans-Hex-2-enoyl-[acp] + NADH + H+ (R04955, EC 1.3.1.9). Catalysed by enoyl-[acyl-carrier protein] reductase I: R6U77_17975. Alternatively: Hexanoyl-[acp] + NADP+ <=> trans-Hex-2-enoyl-[acp] + NADPH + H+ (R04956, EC 1.3.1.10). Catalysed by enoyl-[acyl-carrier protein] reductase I: R6U77_17975.
9. Hexanoyl-[acp] + Malonyl-[acyl-carrier protein] <=> 3-Oxooctanoyl-[acp]. Hexanoyl-[acp] + Malonyl-[acyl-carrier protein] <=> 3-Oxooctanoyl-[acp] + CO2 + Acyl-carrier protein (R04957, EC 2.3.1.179). Catalysed by 3-oxoacyl-[acyl-carrier-protein] synthase II: fabF.
10. 3-Oxooctanoyl-[acp] <=> (3R)-3-Hydroxyoctanoyl-[acyl-carrier protein]. (3R)-3-Hydroxyoctanoyl-[acyl-carrier protein] + NADP+ <=> 3-Oxooctanoyl-[acp] + NADPH + H+ (R04536, EC 1.1.1.100). Catalysed by 3-oxoacyl-[acyl-carrier protein] reductase: R6U77_05215, R6U77_18665, fabG.
11. (3R)-3-Hydroxyoctanoyl-[acyl-carrier protein] <=> trans-Oct-2-enoyl-[acp]. (3R)-3-Hydroxyoctanoyl-[acyl-carrier protein] <=> trans-Oct-2-enoyl-[acp] + H2O (R04537, EC 4.2.1.59). Catalysed by 3-hydroxyacyl-[acyl-carrier-protein] dehydratase: fabZ.
12. trans-Oct-2-enoyl-[acp] <=> Octanoyl-[acp]. Octanoyl-[acp] + NAD+ <=> trans-Oct-2-enoyl-[acp] + NADH + H+ (R04958, EC 1.3.1.9). Catalysed by enoyl-[acyl-carrier protein] reductase I: R6U77_17975. Alternatively: Octanoyl-[acp] + NADP+ <=> trans-Oct-2-enoyl-[acp] + NADPH + H+ (R04959, EC 1.3.1.10). Catalysed by enoyl-[acyl-carrier protein] reductase I: R6U77_17975.
13. Octanoyl-[acp] + Malonyl-[acyl-carrier protein] <=> 3-Oxodecanoyl-[acp]. Octanoyl-[acp] + Malonyl-[acyl-carrier protein] <=> 3-Oxodecanoyl-[acp] + CO2 + Acyl-carrier protein (R04960, EC 2.3.1.179). Catalysed by 3-oxoacyl-[acyl-carrier-protein] synthase II: fabF.
14. 3-Oxodecanoyl-[acp] <=> (3R)-3-Hydroxydecanoyl-[acyl-carrier protein]. (3R)-3-Hydroxydecanoyl-[acyl-carrier protein] + NADP+ <=> 3-Oxodecanoyl-[acp] + NADPH (R04534, EC 1.1.1.100). Catalysed by 3-oxoacyl-[acyl-carrier protein] reductase: R6U77_05215, R6U77_18665, fabG.
15. (3R)-3-Hydroxydecanoyl-[acyl-carrier protein] <=> trans-Dec-2-enoyl-[acp]. (3R)-3-Hydroxydecanoyl-[acyl-carrier protein] <=> trans-Dec-2-enoyl-[acp] + H2O (R04535, EC 4.2.1.59). Catalysed by 3-hydroxyacyl-[acyl-carrier-protein] dehydratase: fabZ.
16. trans-Dec-2-enoyl-[acp] <=> Decanoyl-[acp]. Decanoyl-[acp] + NAD+ <=> trans-Dec-2-enoyl-[acp] + NADH + H+ (R04961, EC 1.3.1.9). Catalysed by enoyl-[acyl-carrier protein] reductase I: R6U77_17975. Alternatively: Decanoyl-[acp] + NADP+ <=> trans-Dec-2-enoyl-[acp] + NADPH + H+ (R04962, EC 1.3.1.10). Catalysed by enoyl-[acyl-carrier protein] reductase I: R6U77_17975.
17. Decanoyl-[acp] + Malonyl-[acyl-carrier protein] <=> 3-Oxododecanoyl-[acp]. Decanoyl-[acp] + Malonyl-[acyl-carrier protein] <=> 3-Oxododecanoyl-[acp] + CO2 + Acyl-carrier protein (R04963, EC 2.3.1.179). Catalysed by 3-oxoacyl-[acyl-carrier-protein] synthase II: fabF.
18. 3-Oxododecanoyl-[acp] <=> (3R)-3-Hydroxydodecanoyl-[acyl-carrier protein]. (3R)-3-Hydroxydodecanoyl-[acyl-carrier protein] + NADP+ <=> 3-Oxododecanoyl-[acp] + NADPH + H+ (R04964, EC 1.1.1.100). Catalysed by 3-oxoacyl-[acyl-carrier protein] reductase: R6U77_05215, R6U77_18665, fabG.
19. (3R)-3-Hydroxydodecanoyl-[acyl-carrier protein] <=> trans-Dodec-2-enoyl-[acp]. (3R)-3-Hydroxydodecanoyl-[acyl-carrier protein] <=> trans-Dodec-2-enoyl-[acp] + H2O (R04965, EC 4.2.1.59). Catalysed by 3-hydroxyacyl-[acyl-carrier-protein] dehydratase: fabZ.
20. trans-Dodec-2-enoyl-[acp] <=> Dodecanoyl-[acyl-carrier protein]. Dodecanoyl-[acyl-carrier protein] + NAD+ <=> trans-Dodec-2-enoyl-[acp] + NADH + H+ (R04724, EC 1.3.1.9). Catalysed by enoyl-[acyl-carrier protein] reductase I: R6U77_17975. Alternatively: Dodecanoyl-[acyl-carrier protein] + NADP+ <=> trans-Dodec-2-enoyl-[acp] + NADPH + H+ (R04725, EC 1.3.1.10). Catalysed by enoyl-[acyl-carrier protein] reductase I: R6U77_17975.
21. Dodecanoyl-[acyl-carrier protein] + Malonyl-[acyl-carrier protein] <=> 3-Oxotetradecanoyl-[acp]. Dodecanoyl-[acyl-carrier protein] + Malonyl-[acyl-carrier protein] <=> 3-Oxotetradecanoyl-[acp] + CO2 + Acyl-carrier protein (R04726, EC 2.3.1.179). Catalysed by 3-oxoacyl-[acyl-carrier-protein] synthase II: fabF.
22. 3-Oxotetradecanoyl-[acp] <=> (3R)-3-Hydroxytetradecanoyl-[acyl-carrier protein]. (3R)-3-Hydroxytetradecanoyl-[acyl-carrier protein] + NADP+ <=> 3-Oxotetradecanoyl-[acp] + NADPH + H+ (R04566, EC 1.1.1.100). Catalysed by 3-oxoacyl-[acyl-carrier protein] reductase: R6U77_05215, R6U77_18665, fabG.
23. (3R)-3-Hydroxytetradecanoyl-[acyl-carrier protein] <=> trans-Tetradec-2-enoyl-[acp]. (3R)-3-Hydroxytetradecanoyl-[acyl-carrier protein] <=> trans-Tetradec-2-enoyl-[acp] + H2O (R04568, EC 4.2.1.59). Catalysed by 3-hydroxyacyl-[acyl-carrier-protein] dehydratase: fabZ.
24. trans-Tetradec-2-enoyl-[acp] <=> Tetradecanoyl-[acp]. Tetradecanoyl-[acp] + NAD+ <=> trans-Tetradec-2-enoyl-[acp] + NADH + H+ (R04966, EC 1.3.1.9). Catalysed by enoyl-[acyl-carrier protein] reductase I: R6U77_17975. Alternatively: Tetradecanoyl-[acp] + NADP+ <=> trans-Tetradec-2-enoyl-[acp] + NADPH + H+ (R04967, EC 1.3.1.10). Catalysed by enoyl-[acyl-carrier protein] reductase I: R6U77_17975.
25. Tetradecanoyl-[acp] + Malonyl-[acyl-carrier protein] <=> 3-Oxohexadecanoyl-[acp]. Tetradecanoyl-[acp] + Malonyl-[acyl-carrier protein] <=> 3-Oxohexadecanoyl-[acp] + CO2 + Acyl-carrier protein (R04968, EC 2.3.1.179). Catalysed by 3-oxoacyl-[acyl-carrier-protein] synthase II: fabF.
26. 3-Oxohexadecanoyl-[acp] <=> (3R)-3-Hydroxypalmitoyl-[acyl-carrier protein]. (3R)-3-Hydroxypalmitoyl-[acyl-carrier protein] + NADP+ <=> 3-Oxohexadecanoyl-[acp] + NADPH + H+ (R04543, EC 1.1.1.100). Catalysed by 3-oxoacyl-[acyl-carrier protein] reductase: R6U77_05215, R6U77_18665, fabG.
27. (3R)-3-Hydroxypalmitoyl-[acyl-carrier protein] <=> trans-Hexadec-2-enoyl-[acp]. (3R)-3-Hydroxypalmitoyl-[acyl-carrier protein] <=> trans-Hexadec-2-enoyl-[acp] + H2O (R04544, EC 4.2.1.59). Catalysed by 3-hydroxyacyl-[acyl-carrier-protein] dehydratase: fabZ.
28. trans-Hexadec-2-enoyl-[acp] <=> Hexadecanoyl-[acp]. Hexadecanoyl-[acp] + NAD+ <=> trans-Hexadec-2-enoyl-[acp] + NADH + H+ (R04969, EC 1.3.1.9). Catalysed by enoyl-[acyl-carrier protein] reductase I: R6U77_17975. Alternatively: Hexadecanoyl-[acp] + NADP+ <=> trans-Hexadec-2-enoyl-[acp] + NADPH + H+ (R04970, EC 1.3.1.10). Catalysed by enoyl-[acyl-carrier protein] reductase I: R6U77_17975.

Reaction sequence 2 (genes listed for only part of it)
1. Palmitoyl-CoA <=> trans-Hexadec-2-enoyl-CoA. Palmitoyl-CoA + FAD <=> trans-Hexadec-2-enoyl-CoA + FADH2 (R01279, EC 1.3.8.7). Catalysed by acyl-CoA dehydrogenase: R6U77_16930.
2. trans-Hexadec-2-enoyl-CoA <=> (S)-3-Hydroxyhexadecanoyl-CoA. (S)-3-Hydroxyhexadecanoyl-CoA <=> trans-Hexadec-2-enoyl-CoA + H2O (R04738, EC 4.2.1.17). Catalysed by enoyl-CoA hydratase: R6U77_12585.
3. (S)-3-Hydroxyhexadecanoyl-CoA <=> 3-Oxopalmitoyl-CoA. (S)-3-Hydroxyhexadecanoyl-CoA + NAD+ <=> 3-Oxopalmitoyl-CoA + NADH + H+ (R04737, EC 1.1.1.35). Catalysed by 3-hydroxyacyl-CoA dehydrogenase: R6U77_10640.
4. 3-Oxopalmitoyl-CoA <=> Tetradecanoyl-CoA + Acetyl-CoA. Tetradecanoyl-CoA + Acetyl-CoA <=> CoA + 3-Oxopalmitoyl-CoA (R03991, EC 2.3.1.16). Catalysed by acetyl-CoA acyltransferase: R6U77_10440, R6U77_10645.
5. Tetradecanoyl-CoA <=> trans-Tetradec-2-enoyl-CoA. Tetradecanoyl-CoA + FAD <=> trans-Tetradec-2-enoyl-CoA + FADH2 (R03990, EC 1.3.8.7). Catalysed by acyl-CoA dehydrogenase: R6U77_16930.
6. trans-Tetradec-2-enoyl-CoA <=> (S)-3-Hydroxytetradecanoyl-CoA. (S)-3-Hydroxytetradecanoyl-CoA <=> trans-Tetradec-2-enoyl-CoA + H2O (R04740, EC 4.2.1.17). Catalysed by enoyl-CoA hydratase: R6U77_12585.
7. (S)-3-Hydroxytetradecanoyl-CoA <=> 3-Oxotetradecanoyl-CoA. (S)-3-Hydroxytetradecanoyl-CoA + NAD+ <=> 3-Oxotetradecanoyl-CoA + NADH (R04739, EC 1.1.1.35). Catalysed by 3-hydroxyacyl-CoA dehydrogenase: R6U77_10640.
8. 3-Oxotetradecanoyl-CoA <=> Lauroyl-CoA + Acetyl-CoA. Lauroyl-CoA + Acetyl-CoA <=> CoA + 3-Oxotetradecanoyl-CoA (R03858, EC 2.3.1.16). Catalysed by acetyl-CoA acyltransferase: R6U77_10440, R6U77_10645.
9. Lauroyl-CoA <=> 2-trans-Dodecenoyl-CoA. Lauroyl-CoA + FAD <=> 2-trans-Dodecenoyl-CoA + FADH2 (R03857, EC 1.3.8.7). Catalysed by acyl-CoA dehydrogenase: R6U77_16930.
10. 2-trans-Dodecenoyl-CoA <=> (S)-3-Hydroxydodecanoyl-CoA. (S)-3-Hydroxydodecanoyl-CoA <=> 2-trans-Dodecenoyl-CoA + H2O (R04170, EC 4.2.1.17). Catalysed by enoyl-CoA hydratase: R6U77_12585.
11. (S)-3-Hydroxydodecanoyl-CoA <=> 3-Oxododecanoyl-CoA. (S)-3-Hydroxydodecanoyl-CoA + NAD+ <=> 3-Oxododecanoyl-CoA + NADH + H+ (R04741, EC 1.1.1.35). Catalysed by 3-hydroxyacyl-CoA dehydrogenase: R6U77_10640.
12. 3-Oxododecanoyl-CoA <=> Decanoyl-CoA + Acetyl-CoA. Decanoyl-CoA + Acetyl-CoA <=> CoA + 3-Oxododecanoyl-CoA (R04742, EC 2.3.1.16). Catalysed by acetyl-CoA acyltransferase: R6U77_10440, R6U77_10645.
13. Decanoyl-CoA <=> trans-Dec-2-enoyl-CoA. Decanoyl-CoA + FAD <=> trans-Dec-2-enoyl-CoA + FADH2 (R04754, EC 1.3.8.7). Catalysed by acyl-CoA dehydrogenase: R6U77_16930.
14. trans-Dec-2-enoyl-CoA <=> (S)-Hydroxydecanoyl-CoA. (S)-Hydroxydecanoyl-CoA <=> trans-Dec-2-enoyl-CoA + H2O (R04744, EC 4.2.1.17). Catalysed by enoyl-CoA hydratase: R6U77_12585.
15. (S)-Hydroxydecanoyl-CoA <=> 3-Oxodecanoyl-CoA. (S)-Hydroxydecanoyl-CoA + NAD+ <=> 3-Oxodecanoyl-CoA + NADH + H+ (R04743, EC 1.1.1.35). Catalysed by 3-hydroxyacyl-CoA dehydrogenase: R6U77_10640.
16. 3-Oxodecanoyl-CoA <=> Octanoyl-CoA + Acetyl-CoA. Octanoyl-CoA + Acetyl-CoA <=> CoA + 3-Oxodecanoyl-CoA (R03778, EC 2.3.1.16). Catalysed by acetyl-CoA acyltransferase: R6U77_10440, R6U77_10645.
17. Octanoyl-CoA <=> trans-Oct-2-enoyl-CoA. Octanoyl-CoA + FAD <=> trans-Oct-2-enoyl-CoA + FADH2 (R03777, EC 1.3.8.7). Catalysed by acyl-CoA dehydrogenase: R6U77_16930.
18. trans-Oct-2-enoyl-CoA <=> (S)-3-Hydroxyoctanoyl-CoA. (S)-3-Hydroxyoctanoyl-CoA <=> trans-Oct-2-enoyl-CoA + H2O (R04746, EC 4.2.1.17). Catalysed by enoyl-CoA hydratase: R6U77_12585.
19. (S)-3-Hydroxyoctanoyl-CoA <=> 3-Oxooctanoyl-CoA. (S)-3-Hydroxyoctanoyl-CoA + NAD+ <=> 3-Oxooctanoyl-CoA + NADH + H+ (R04745, EC 1.1.1.35). Catalysed by 3-hydroxyacyl-CoA dehydrogenase: R6U77_10640.
20. 3-Oxooctanoyl-CoA <=> Hexanoyl-CoA + Acetyl-CoA. Hexanoyl-CoA + Acetyl-CoA <=> CoA + 3-Oxooctanoyl-CoA (R04747, EC 2.3.1.16). Catalysed by acetyl-CoA acyltransferase: R6U77_10440, R6U77_10645.
21. Hexanoyl-CoA <=> trans-Hex-2-enoyl-CoA. Hexanoyl-CoA + FAD <=> trans-Hex-2-enoyl-CoA + FADH2 (R04751, EC 1.3.8.1, 1.3.8.7). Catalysed by butyryl-CoA dehydrogenase: R6U77_02315; acyl-CoA dehydrogenase: R6U77_16930.
22. trans-Hex-2-enoyl-CoA <=> (S)-Hydroxyhexanoyl-CoA. Reaction R04749. No gene is listed for this step.
23. (S)-Hydroxyhexanoyl-CoA <=> 3-Oxohexanoyl-CoA. (S)-Hydroxyhexanoyl-CoA + NAD+ <=> 3-Oxohexanoyl-CoA + NADH + H+ (R04748, EC 1.1.1.35). Catalysed by 3-hydroxyacyl-CoA dehydrogenase: R6U77_10640.
24. 3-Oxohexanoyl-CoA <=> Butanoyl-CoA + Acetyl-CoA. Acetyl-CoA + Butanoyl-CoA <=> CoA + 3-Oxohexanoyl-CoA (R01177, EC 2.3.1.16, 2.3.1.9). Catalysed by acetyl-CoA C-acetyltransferase: R6U77_02330; acetyl-CoA acyltransferase: R6U77_10440, R6U77_10645.
25. Butanoyl-CoA <=> Crotonoyl-CoA. Butanoyl-CoA + FAD <=> FADH2 + Crotonoyl-CoA (R01175, EC 1.3.8.1, 1.3.8.7). Catalysed by butyryl-CoA dehydrogenase: R6U77_02315; acyl-CoA dehydrogenase: R6U77_16930.
26. Crotonoyl-CoA <=> (S)-3-Hydroxybutanoyl-CoA. (S)-3-Hydroxybutanoyl-CoA <=> Crotonoyl-CoA + H2O (R03026, EC 4.2.1.17). Catalysed by enoyl-CoA hydratase: R6U77_12585.
27. (S)-3-Hydroxybutanoyl-CoA <=> Acetoacetyl-CoA. (S)-3-Hydroxybutanoyl-CoA + NAD+ <=> Acetoacetyl-CoA + NADH + H+ (R01975, EC 1.1.1.35). Catalysed by 3-hydroxyacyl-CoA dehydrogenase: R6U77_10640.
28. Acetoacetyl-CoA <=> Acetyl-CoA. 2 Acetyl-CoA <=> CoA + Acetoacetyl-CoA (R00238, EC 2.3.1.16, 2.3.1.9). Catalysed by acetyl-CoA C-acetyltransferase: R6U77_02330; acetyl-CoA acyltransferase: R6U77_10440, R6U77_10645.

Reaction sequence 3
1. Acetyl-CoA + Oxaloacetate <=> Citrate. Citrate + CoA <=> Acetyl-CoA + H2O + Oxaloacetate (R00351, EC 2.3.3.5). Catalysed by 2-methylcitrate synthase: citZ (R6U77_12190).
2. Citrate <=> Isocitrate. Citrate <=> cis-Aconitate + H2O (R01325, EC 4.2.1.3). Catalysed by aconitate hydratase A / 2-methylisocitrate dehydratase: acnA (R6U77_14240). Then: Isocitrate <=> cis-Aconitate + H2O (R01900, EC 4.2.1.3). Catalysed by aconitate hydratase A / 2-methylisocitrate dehydratase: acnA. Alternatively: Citrate <=> Isocitrate (R01324, EC 4.2.1.3). Catalysed by aconitate hydratase A / 2-methylisocitrate dehydratase: acnA.
3. Isocitrate <=> 2-Oxoglutarate. Isocitrate + NADP+ <=> Oxalosuccinate + NADPH + H+ (R01899, EC 1.1.1.42). Catalysed by isocitrate dehydrogenase: icd (R6U77_12195). Then: Oxalosuccinate <=> 2-Oxoglutarate + CO2 (R00268, EC 1.1.1.42). Catalysed by isocitrate dehydrogenase: icd. Alternatively: Isocitrate + NADP+ <=> 2-Oxoglutarate + CO2 + NADPH + H+ (R00267, EC 1.1.1.42). Catalysed by isocitrate dehydrogenase: icd.
4. 2-Oxoglutarate + Enzyme N6-(lipoyl)lysine => [Dihydrolipoyllysine-residue succinyltransferase] S-succinyldihydrolipoyllysine. 2-Oxoglutarate + Thiamin diphosphate <=> 3-Carboxy-1-hydroxypropyl-ThPP + CO2 (R00621, EC 1.2.4.2). Catalysed by 2-oxoglutarate dehydrogenase E1 component: R6U77_15035. Then: 3-Carboxy-1-hydroxypropyl-ThPP + Enzyme N6-(lipoyl)lysine <=> [Dihydrolipoyllysine-residue succinyltransferase] S-succinyldihydrolipoyllysine + Thiamin diphosphate (R03316, EC 1.2.4.2). Catalysed by 2-oxoglutarate dehydrogenase E1 component: R6U77_15035. Alternatively: 2-Oxoglutarate + Enzyme N6-(lipoyl)lysine <=> [Dihydrolipoyllysine-residue succinyltransferase] S-succinyldihydrolipoyllysine + CO2 (R01700, EC 1.2.4.2). Catalysed by 2-oxoglutarate dehydrogenase E1 component: R6U77_15035.
5. [Dihydrolipoyllysine-residue succinyltransferase] S-succinyldihydrolipoyllysine => Succinyl-CoA + Enzyme N6-(dihydrolipoyl)lysine. Succinyl-CoA + Enzyme N6-(dihydrolipoyl)lysine <=> CoA + [Dihydrolipoyllysine-residue succinyltransferase] S-succinyldihydrolipoyllysine (R02570, EC 2.3.1.61). Catalysed by 2-oxoglutarate dehydrogenase E2 component (dihydrolipoamide succinyltransferase): odhB (R6U77_15030).
6. Enzyme N6-(dihydrolipoyl)lysine <=> Enzyme N6-(lipoyl)lysine. Enzyme N6-(dihydrolipoyl)lysine + NAD+ <=> Enzyme N6-(lipoyl)lysine + NADH + H+ (R07618, EC 1.8.1.4). Catalysed by dihydrolipoyl dehydrogenase: lpdA (R6U77_00220), lpdA (R6U77_13740), lpdA (R6U77_17410).
* Alternative to steps 4-5: 2-Oxoglutarate <=> Succinyl-CoA. 2 Reduced ferredoxin + Succinyl-CoA + CO2 + 2 H+ <=> 2 Oxidized ferredoxin + 2-Oxoglutarate + CoA (R01197, EC 1.2.7.11, 1.2.7.3). Catalysed by 2-oxoglutarate/2-oxoacid ferredoxin oxidoreductase subunit alpha: R6U77_18610; 2-oxoglutarate/2-oxoacid ferredoxin oxidoreductase subunit beta: R6U77_18605.
7. Succinyl-CoA <=> Succinate. ATP + Succinate + CoA <=> ADP + Orthophosphate + Succinyl-CoA (R00405, EC 6.2.1.5). Catalysed by succinyl-CoA synthetase alpha subunit: sucD (R6U77_19060); succinyl-CoA synthetase beta subunit: sucC (R6U77_19065). Alternatively: Succinyl-CoA + Acetate <=> Acetyl-CoA + Succinate (R10343, EC 2.8.3.18). Catalysed by succinyl-CoA:acetate CoA-transferase: R6U77_07590.
8. Succinate <=> Fumarate. Quinone + Succinate <=> Hydroquinone + Fumarate (R02164, EC 1.3.5.1). Catalysed by succinate dehydrogenase flavoprotein subunit: sdhA (R6U77_12640); succinate dehydrogenase iron-sulfur subunit: sdhB (R6U77_12645); succinate dehydrogenase cytochrome b subunit: R6U77_12635.
9. Fumarate <=> (S)-Malate. (S)-Malate <=> Fumarate + H2O (R01082, EC 4.2.1.2). Catalysed by fumarate hydratase, class I: R6U77_08875; fumarate hydratase, class II: fumC (R6U77_07360).
10. (S)-Malate <=> Oxaloacetate. (S)-Malate + NAD+ <=> Oxaloacetate + NADH + H+ (R00342, EC 1.1.1.37). Catalysed by malate dehydrogenase: mdh (R6U77_12200), mdh (R6U77_17000). Alternatively: (S)-Malate + Quinone <=> Oxaloacetate + Hydroquinone (R00361, EC 1.1.5.4). Catalysed by malate dehydrogenase (quinone): R6U77_05515.

Reaction sequence 4 (genes listed for only part of it)
1. GTP <=> Formamidopyrimidine nucleoside triphosphate. GTP + H2O <=> Formamidopyrimidine nucleoside triphosphate (R00428, EC 3.5.4.16). Catalysed by GTP cyclohydrolase IA: folE (R6U77_17835).
2. Formamidopyrimidine nucleoside triphosphate <=> 2,5-Diaminopyrimidine nucleoside triphosphate. Formamidopyrimidine nucleoside triphosphate + H2O <=> 2,5-Diaminopyrimidine nucleoside triphosphate + Formate (R05046, EC 3.5.4.16). Catalysed by GTP cyclohydrolase IA: folE.
3. 2,5-Diaminopyrimidine nucleoside triphosphate <=> 2,5-Diamino-6-(5'-triphosphoryl-3',4'-trihydroxy-2'-oxopentyl)-amino-4-oxopyrimidine (R05048, EC 3.5.4.16). Catalysed by GTP cyclohydrolase IA: folE.
4. 2,5-Diamino-6-(5'-triphosphoryl-3',4'-trihydroxy-2'-oxopentyl)-amino-4-oxopyrimidine <=> 7,8-Dihydroneopterin 3'-triphosphate. 7,8-Dihydroneopterin 3'-triphosphate + H2O <=> 2,5-Diamino-6-(5'-triphosphoryl-3',4'-trihydroxy-2'-oxopentyl)-amino-4-oxopyrimidine (R04639, EC 3.5.4.16). Catalysed by GTP cyclohydrolase IA: folE.
5. 7,8-Dihydroneopterin 3'-triphosphate <=> Dihydroneopterin phosphate. 7,8-Dihydroneopterin 3'-triphosphate + H2O <=> Dihydroneopterin phosphate + Diphosphate (R04638, EC 3.6.1.67). Catalysed by dihydroneopterin triphosphate diphosphatase: R6U77_16820.
6. Dihydroneopterin phosphate <=> 7,8-Dihydroneopterin. Reaction R04621. No gene is listed for this step.
* Alternative to steps 5-6: 7,8-Dihydroneopterin 3'-triphosphate <=> 7,8-Dihydroneopterin. 7,8-Dihydroneopterin 3'-triphosphate + 3 H2O <=> 7,8-Dihydroneopterin + 3 Orthophosphate (R04620, EC 3.1.3.1). Catalysed by alkaline phosphatase: R6U77_04455.
7. 7,8-Dihydroneopterin <=> 6-(Hydroxymethyl)-7,8-dihydropterin. 7,8-Dihydroneopterin <=> Glycolaldehyde + 6-(Hydroxymethyl)-7,8-dihydropterin (R03504, EC 4.1.2.25). Catalysed by 7,8-dihydroneopterin aldolase/epimerase/oxygenase: folB (R6U77_04210).
8. 6-(Hydroxymethyl)-7,8-dihydropterin <=> 6-Hydroxymethyl-7,8-dihydropterin diphosphate. ATP + 6-(Hydroxymethyl)-7,8-dihydropterin <=> AMP + 6-Hydroxymethyl-7,8-dihydropterin diphosphate (R03503, EC 2.7.6.3). Catalysed by 2-amino-4-hydroxy-6-hydroxymethyldihydropteridine diphosphokinase: folK (R6U77_04205).
9. From the product of step 7: 6-(Hydroxymethyl)-7,8-dihydropterin <=> Dihydropteroate. 6-(Hydroxymethyl)-7,8-dihydropterin + 4-Aminobenzoate <=> Dihydropteroate + H2O (R03066, EC 2.5.1.15). Catalysed by dihydropteroate synthase: folP (R6U77_04215).
10. From the product of step 8: 6-Hydroxymethyl-7,8-dihydropterin diphosphate <=> Dihydropteroate. 6-Hydroxymethyl-7,8-dihydropterin diphosphate + 4-Aminobenzoate <=> Diphosphate + Dihydropteroate (R03067, EC 2.5.1.15). Catalysed by dihydropteroate synthase: folP.
11. Dihydropteroate <=> Dihydrofolate. ATP + Dihydropteroate + L-Glutamate <=> ADP + Orthophosphate + Dihydrofolate (R02237, EC 6.3.2.12, 6.3.2.17). Catalysed by dihydrofolate synthase / folylpolyglutamate synthase: R6U77_12985, R6U77_12990.
12. Dihydrofolate <=> Tetrahydrofolate. Tetrahydrofolate + NAD+ <=> Dihydrofolate + NADH + H+ (R00936, EC 1.5.1.3). Catalysed by dihydrofolate reductase: R6U77_15445. Alternatively: Tetrahydrofolate + NADP+ <=> Dihydrofolate + NADPH + H+ (R00939, EC 1.5.1.3). Catalysed by dihydrofolate reductase: R6U77_15445.

Reaction sequence 5
1. Pyruvate <=> (S)-2-Acetolactate. (S)-2-Acetolactate + CO2 <=> 2 Pyruvate (R00226, EC 2.2.1.6). Catalysed by acetolactate synthase I/II/III large subunit: ilvB (R6U77_14075); acetolactate synthase I/III small subunit: ilvN (R6U77_14080).
2. (S)-2-Acetolactate <=> 3-Hydroxy-3-methyl-2-oxobutanoic acid (R05071, EC 1.1.1.86). Catalysed by ketol-acid reductoisomerase: ilvC (R6U77_14085).
3. 3-Hydroxy-3-methyl-2-oxobutanoic acid => (R)-2,3-Dihydroxy-3-methylbutanoate. (R)-2,3-Dihydroxy-3-methylbutanoate + NADP+ <=> 3-Hydroxy-3-methyl-2-oxobutanoic acid + NADPH + H+ (R04440, EC 1.1.1.86). Catalysed by ketol-acid reductoisomerase: ilvC.
* Alternative to steps 2-3: (S)-2-Acetolactate => (R)-2,3-Dihydroxy-3-methylbutanoate. (R)-2,3-Dihydroxy-3-methylbutanoate + NADP+ <=> (S)-2-Acetolactate + NADPH + H+ (R04439, EC 1.1.1.86). Catalysed by ketol-acid reductoisomerase: ilvC.
4. (R)-2,3-Dihydroxy-3-methylbutanoate <=> 3-Methyl-2-oxobutanoic acid. (R)-2,3-Dihydroxy-3-methylbutanoate <=> 3-Methyl-2-oxobutanoic acid + H2O (R04441, EC 4.2.1.9). Catalysed by dihydroxy-acid dehydratase: ilvD (R6U77_14070).
5. 3-Methyl-2-oxobutanoic acid <=> L-Valine. L-Valine + 2-Oxoglutarate <=> 3-Methyl-2-oxobutanoic acid + L-Glutamate (R01214, EC 2.6.1.42). Catalysed by branched-chain amino acid aminotransferase: R6U77_12165.
6. New starting compound: 2-Oxobutanoate <=> (S)-2-Aceto-2-hydroxybutanoate. Pyruvate + 2-Oxobutanoate <=> (S)-2-Aceto-2-hydroxybutanoate + CO2 (R08648, EC 2.2.1.6). Catalysed by acetolactate synthase I/II/III large subunit: ilvB; acetolactate synthase I/III small subunit: ilvN.
7. (S)-2-Aceto-2-hydroxybutanoate <=> (R)-3-Hydroxy-3-methyl-2-oxopentanoate (R05069, EC 1.1.1.86). Catalysed by ketol-acid reductoisomerase: ilvC.
8. (R)-3-Hydroxy-3-methyl-2-oxopentanoate => (R)-2,3-Dihydroxy-3-methylpentanoate. (R)-2,3-Dihydroxy-3-methylpentanoate + NADP+ <=> (R)-3-Hydroxy-3-methyl-2-oxopentanoate + NADPH + H+ (R05068, EC 1.1.1.86). Catalysed by ketol-acid reductoisomerase: ilvC.
9. (R)-2,3-Dihydroxy-3-methylpentanoate <=> (S)-3-Methyl-2-oxopentanoic acid. (R)-2,3-Dihydroxy-3-methylpentanoate <=> (S)-3-Methyl-2-oxopentanoic acid + H2O (R05070, EC 4.2.1.9). Catalysed by dihydroxy-acid dehydratase: ilvD.
10. (S)-3-Methyl-2-oxopentanoic acid <=> L-Isoleucine. L-Isoleucine + 2-Oxoglutarate <=> (S)-3-Methyl-2-oxopentanoic acid + L-Glutamate (R02199, EC 2.6.1.42). Catalysed by branched-chain amino acid aminotransferase: R6U77_12165.

Reaction sequence 6
1. 5-Phospho-alpha-D-ribose 1-diphosphate + L-Glutamine <=> 5-Phosphoribosylamine. 5-Phosphoribosylamine + Diphosphate + L-Glutamate <=> L-Glutamine + 5-Phospho-alpha-D-ribose 1-diphosphate + H2O (R01072, EC 2.4.2.14). Catalysed by amidophosphoribosyltransferase: purF (R6U77_08380).
2. 5-Phosphoribosylamine <=> 5'-Phosphoribosylglycinamide. ATP + 5-Phosphoribosylamine + Glycine <=> ADP + Orthophosphate + 5'-Phosphoribosylglycinamide (R04144, EC 6.3.4.13). Catalysed by phosphoribosylamine---glycine ligase: purD (R6U77_08400).
3. 5'-Phosphoribosylglycinamide <=> 5'-Phosphoribosyl-N-formylglycinamide. 10-Formyltetrahydrofolate + 5'-Phosphoribosylglycinamide <=> Tetrahydrofolate + 5'-Phosphoribosyl-N-formylglycinamide (R04325, EC 2.1.2.2). Catalysed by phosphoribosylglycinamide formyltransferase 1: purN (R6U77_08390).
4. 5'-Phosphoribosyl-N-formylglycinamide <=> 2-(Formamido)-N1-(5'-phosphoribosyl)acetamidine. ATP + 5'-Phosphoribosyl-N-formylglycinamide + L-Glutamine + H2O <=> ADP + Orthophosphate + 2-(Formamido)-N1-(5'-phosphoribosyl)acetamidine + L-Glutamate (R04463, EC 6.3.5.3). Catalysed by phosphoribosylformylglycinamidine synthase subunit PurS: purS (R6U77_08365); phosphoribosylformylglycinamidine synthase subunit PurQ / glutaminase: purQ (R6U77_08370); phosphoribosylformylglycinamidine synthase subunit PurL: purL (R6U77_08375).
5. 2-(Formamido)-N1-(5'-phosphoribosyl)acetamidine <=> Aminoimidazole ribotide. ATP + 2-(Formamido)-N1-(5'-phosphoribosyl)acetamidine <=> ADP + Orthophosphate + Aminoimidazole ribotide (R04208, EC 6.3.3.1). Catalysed by phosphoribosylformylglycinamidine cyclo-ligase: purM (R6U77_08385).
6. Aminoimidazole ribotide <=> 5-Carboxyamino-1-(5-phospho-D-ribosyl)imidazole. ATP + Aminoimidazole ribotide + HCO3- <=> ADP + Orthophosphate + 5-Carboxyamino-1-(5-phospho-D-ribosyl)imidazole (R07404, EC 6.3.4.18). Catalysed by 5-(carboxyamino)imidazole ribonucleotide synthase: purK (R6U77_08350).
7. 5-Carboxyamino-1-(5-phospho-D-ribosyl)imidazole <=> 1-(5-Phospho-D-ribosyl)-5-amino-4-imidazolecarboxylate (R07405, EC 5.4.99.18). Catalysed by 5-(carboxyamino)imidazole ribonucleotide mutase: purE (R6U77_08345).
8. 1-(5-Phospho-D-ribosyl)-5-amino-4-imidazolecarboxylate <=> 1-(5'-Phosphoribosyl)-5-amino-4-(N-succinocarboxamide)-imidazole. ATP + 1-(5-Phospho-D-ribosyl)-5-amino-4-imidazolecarboxylate + L-Aspartate <=> ADP + Orthophosphate + 1-(5'-Phosphoribosyl)-5-amino-4-(N-succinocarboxamide)-imidazole (R04591, EC 6.3.2.6). Catalysed by phosphoribosylaminoimidazole-succinocarboxamide synthase: R6U77_08360, R6U77_16115.
9. 1-(5'-Phosphoribosyl)-5-amino-4-(N-succinocarboxamide)-imidazole <=> 1-(5'-Phosphoribosyl)-5-amino-4-imidazolecarboxamide. 1-(5'-Phosphoribosyl)-5-amino-4-(N-succinocarboxamide)-imidazole <=> Fumarate + 1-(5'-Phosphoribosyl)-5-amino-4-imidazolecarboxamide (R04559, EC 4.3.2.2). Catalysed by adenylosuccinate lyase: purB (R6U77_08355).
10. 1-(5'-Phosphoribosyl)-5-amino-4-imidazolecarboxamide <=> 1-(5'-Phosphoribosyl)-5-formamido-4-imidazolecarboxamide. 10-Formyltetrahydrofolate + 1-(5'-Phosphoribosyl)-5-amino-4-imidazolecarboxamide <=> Tetrahydrofolate + 1-(5'-Phosphoribosyl)-5-formamido-4-imidazolecarboxamide (R04560, EC 2.1.2.3). Catalysed by phosphoribosylaminoimidazolecarboxamide formyltransferase / IMP cyclohydrolase: purH (R6U77_08395).
11. 1-(5'-Phosphoribosyl)-5-formamido-4-imidazolecarboxamide <=> IMP. IMP + H2O <=> 1-(5'-Phosphoribosyl)-5-formamido-4-imidazolecarboxamide (R01127, EC 3.5.4.10). Catalysed by phosphoribosylaminoimidazolecarboxamide formyltransferase / IMP cyclohydrolase: purH.

Reaction sequence 7
1. 5-Phospho-alpha-D-ribose 1-diphosphate <=> 1-(5-Phospho-D-ribosyl)-ATP. 1-(5-Phospho-D-ribosyl)-ATP + Diphosphate <=> ATP + 5-Phospho-alpha-D-ribose 1-diphosphate (R01071, EC 2.4.2.17). Catalysed by ATP phosphoribosyltransferase: hisG (R6U77_09810); ATP phosphoribosyltransferase regulatory subunit: R6U77_09805.
2. 1-(5-Phospho-D-ribosyl)-ATP <=> Phosphoribosyl-AMP. 1-(5-Phospho-D-ribosyl)-ATP + H2O <=> Phosphoribosyl-AMP + Diphosphate (R04035, EC 3.6.1.31). Catalysed by phosphoribosyl-AMP cyclohydrolase / phosphoribosyl-ATP pyrophosphohydrolase: hisIE (R6U77_09835).

This pathway is Metabolic pathways - Lysinibacillus louembei.
KEGG pathway llb01100
Class: Pathway map
